One subsystem of metaCyc (sthiele/pyasp), a genome-scale metabolic model of an organism or community that the file does not name: 4 reactions.
The model file names no subsystems; reactions are grouped by the subsystem or pathway that their identifiers have in BiGG, VMH, KEGG or MetaCyc, so a group may be only a fragment of its pathway.

- 3,5-dichlorocatechol: C6H4O2Cl2 + oxygen: O2 ⇌ 2 H+: H + 2,4-dichloro-cis,cis-muconate: C6H2O4Cl2 in the CCO-CYTOSOL. rxn03707, no gene assigned.
- 2,4-dichloro-cis,cis-muconate: C6H2O4Cl2 ⇌ 2-chloro-trans-dienelactone: C6H2O4Cl + chloride: Cl in the CCO-CYTOSOL. 2,4-Dichloro-2,5-dihydro-5-oxofuran-2-acetate lyase (decyclizing), no gene assigned.
- 2,4-dichloro-2,5-dihydro-5-oxofuran-2-acetate: C6H3O4Cl2 ⇌ H+: H + 2,4-dichloro-cis,cis-muconate: C6H2O4Cl2 in the CCO-CYTOSOL. 2,4-Dichloro-2,5-dihydro-5-oxofuran-2-acetate lyase (decyclizing), no gene assigned.
- 2-chloro-cis-dienelactone: C6H2O4Cl + H2O: H2O ⇌ H+: H + 2-chloromaleylacetate: C6H3O5Cl in the CCO-CYTOSOL. rxn03801, no gene assigned.

Subsystem: 3,5-dichlorocatechol degradation